Arnold2014 (HAHerrmann/FluxSamplingComparison): starch synthesis
Organism: Arabidopsis thaliana
6 reactions and 15 genes.

1. G6P isomerase, EC 5.3.1.9
   Fructose 6-phosphate ⇌ Glucose 6-phosphate  (chloroplast)
   Genes: 2*(PGI1)

2. Phosphoglucomutase, EC 5.4.2.2
   Glucose 6-phosphate ⇌ Glucose 1-phosphate  (chloroplast)
   Genes: PGM3 or PGM2 or PGM

3. G1P adenylyltransferase, EC 2.7.7.27
   Adenosine triphosphate + Glucose 1-phosphate → ADP-Glucose + Diphosphate, Pyrophosphate  (chloroplast)
   Genes: 2*(APL1 or APL2 or APL3 or APL4) and 2*(ADG1 or APS2)

4. starch synthase, EC 2.4.1.21
   H2O, water + ADP-Glucose → H+, proton + Adenosine diphosphate + Starch, X+1 glucose units  (chloroplast)
   Genes: SS1 or SS2 or SS3 or SS4

5. starch synthase, EC 2.4.1.21
   ADP-Glucose + Starch, X+1 glucose units → H+, proton + Adenosine diphosphate + Starch, X+2 glucose units  (chloroplast)
   Genes: SS1 or SS2 or SS3 or SS4

6. starch synthase, EC 2.4.1.21
   ADP-Glucose + Starch, X+2 glucose units → H+, proton + Adenosine diphosphate + Starch, X+3 glucose units  (chloroplast)
   Genes: SS1 or SS2 or SS3 or SS4